One subsystem of AGORA2 Staphylococcus aureus M0673, a genome-scale metabolic model of Staphylococcus aureus M0673, version 2.01: 3 reactions and 3 genes.

1. L-arabinitol:NADP oxidoreductase, EC 1.1.1.21
   L-arabinitol + Nicotinamide adenine dinucleotide phosphate <=> L-arabinose + proton + Nicotinamide adenine dinucleotide phosphate - reduced  (cytosol)
   Genes: B460_RS12420 or B460_RS07225

2. L-ribulose-5-phosphate 3-epimerase, EC 5.1.3.22, 5.-.-.-
   L-Ribulose 5-phosphate <=> L-Xylulose 5-phosphate  (cytosol)
   Genes: 1213724.3.1114_38.peg

3. UDPglucoseNAD+ oxidoreductase, EC 1.1.1.22
   Water + 2 Nicotinamide adenine dinucleotide + UDPglucose <=> 3 proton + 2 Nicotinamide adenine dinucleotide - reduced + UDP-D-glucuronate  (cytosol)

Subsystem: Pentose and glucuronate interconversions